iRBC283 (SysBioengLab/IIQ3823-Optimization-of-Metabolic-Networks): Tyrosine metabolism
Organism: an organism or community that the file does not name
3 reactions and 3 genes.

1. Dopamine:amet O-methyltransferase, EC 2.1.1.6
   S-Adenosyl-L-methionine + Dopamine → 3-Methoxytyramine + S-Adenosyl-L-homocysteine + H+  (cytosol)
   Genes: Comt_AT1 or Comt_AT2

2. S-Adenosyl-L-methionine:catechol O-methyltransferase, EC 2.1.1.6
   S-Adenosyl-L-methionine + Norepinephrine → S-Adenosyl-L-homocysteine + H+ + L-Normetanephrine  (cytosol)
   Genes: Comt_AT2 or Comt_AT1

3. S-Adenosyl-L-methionine:catechol O-methyltransferase, EC 2.1.1.6
   Adrenaline + S-Adenosyl-L-methionine → S-Adenosyl-L-homocysteine + H+ + Metanephrine  (cytosol)
   Genes: Comtd1_AT1